One subsystem of KBase model GCF_000196095.1, a genome-scale metabolic model of Vibrio parahaemolyticus RIMD 2210633: 4 reactions and 4 genes.
The model file names no subsystems; reactions are grouped by the subsystem or pathway that their identifiers have in BiGG, VMH, KEGG or MetaCyc, so a group may be only a fragment of its pathway.

reaction | equation | compartment | EC | gene rule | PMID
L-lysine carboxy-lyase (cadaverine-forming) | L-Lysine + H+ => CO2 + Cadaverine | cytosol | 4.1.1.18 | VP_RS14270 | -
6-Amino-2-oxohexanoate cyclation | 2-Oxo-6-aminocaproate => H2O + H+ + delta1-Piperideine-2-carboxylate | cytosol | - | - | -
L-Lysine 2,3-aminomutase | L-Lysine <=> L-beta-Lysine | cytosol | 5.4.3.2 | epmB | -
Butanoyl-CoA:(acceptor) 2,3-oxidoreductase | NADH + H+ + Crotonyl-CoA => NAD + Butyryl-CoA | cytosol | 1.3.1.44, 1.3.8.1 | fadE and VP_RS05975 | -

Subsystem: Lysine degradation